Cardiolipin Biosynthesis CL(22:5(7Z,10Z,13Z,16Z,19Z)/18:1(9Z)/20:2(11Z,14Z)/22:6(4Z,7Z,10Z,13Z,16Z,19Z)) (SMP0241520)

Organism: Homo sapiens
Category: Metabolite Pathway / Metabolic

Summary:
Cardiolipin (CL) is an important component of the inner mitochondrial membrane where it constitutes about 20% of the total lipid composition. It is essential for the optimal function of numerous enzymes that are involved in mitochondrial energy metabolism (Wikipedia). Cardiolipin biosynthesis occurs mainly in the mitochondria, but there also exists an alternative synthesis route for CDP-diacylglycerol that takes place in the endoplasmic reticulum. This second route may supplement this pathway. All membrane-localized enzymes are coloured dark green in the image. First, dihydroxyacetone phosphate (or glycerone phosphate) from glycolysis is used by the cytosolic enzyme glycerol-3-phosphate dehydrogenase [NAD(+)] to synthesize sn-glycerol 3-phosphate. Second, the mitochondrial outer membrane enzyme glycerol-3-phosphate acyltransferase esterifies an acyl-group to the sn-1 position of sn-glycerol 3-phosphate to form 1-acyl-sn-glycerol 3-phosphate (lysophosphatidic acid or LPA). Third, the enzyme 1-acyl-sn-glycerol-3-phosphate acyltransferase converts LPA into phosphatidic acid (PA or 1,2-diacyl-sn-glycerol 3-phosphate) by esterifying an acyl-group to the sn-2 position of the glycerol backbone. PA is then transferred to the inner mitochondrial membrane to continue cardiolipin synthesis. Fourth, magnesium-dependent phosphatidate cytidylyltransferase catalyzes the conversion of PA into CDP-diacylglycerol. Fifth, CDP-diacylglycerol--glycerol-3-phosphate 3-phosphatidyltransferase synthesizes phosphatidylglycerophosphate (PGP). Sixth, phosphatidylglycerophosphatase and protein-tyrosine phosphatase dephosphorylates PGP to form phosphatidylglycerol (PG). Last, cardiolipin synthase catalyzes the synthesis of cardiolipin by transferring a phosphatidyl group from a second CDP-diacylglycerol to PG. It requires a divalent metal cation cofactor.

Reactions among these elements:
1. Dihydroxyacetone phosphate + NADH => Glycerol 3-phosphate + NAD; catalyst: Glycerol-3-phosphate dehydrogenase [NAD(+)], cytoplasmic (GPD1)
2. Clupanodonoyl-CoA + Glycerol 3-phosphate => Coenzyme A + LysoPA(22:5(7Z,10Z,13Z,16Z,19Z)/0:0); catalyst: Glycerol-3-phosphate acyltransferase (GPAM)
3. LysoPA(22:5(7Z,10Z,13Z,16Z,19Z)/0:0) + Oleoyl-CoA => PA(22:5(7Z,10Z,13Z,16Z,19Z)/18:1(9Z)) + Coenzyme A; catalyst: 1-Acyl-sn-glycerol-3-phosphate acyltransferase epsilon (AGPAT5)
4. Cytidine triphosphate + PA(22:5(7Z,10Z,13Z,16Z,19Z)/18:1(9Z)) => Pyrophosphate + CDP-DG(22:5(7Z,10Z,13Z,16Z,19Z)/18:1(9Z)); catalyst: Phosphatidate cytidylyltransferase 2 (CDS2)
5. CDP-DG(22:5(7Z,10Z,13Z,16Z,19Z)/18:1(9Z)) + Glycerol 3-phosphate => PGP(22:5(7Z,10Z,13Z,16Z,19Z)/18:1(9Z)) + Cytidine monophosphate; catalyst: CDP-diacylglycerol--glycerol-3-phosphate 3-phosphatidyltransferase, mitochondrial (PGS1)

Proteins:
Glycerol-3-phosphate dehydrogenase [NAD(+)], cytoplasmic (GPD1, P21695); 1-Acyl-sn-glycerol-3-phosphate acyltransferase epsilon (AGPAT5, Q9NUQ2); Phosphatidate cytidylyltransferase 2 (CDS2, O95674); CDP-diacylglycerol--glycerol-3-phosphate 3-phosphatidyltransferase, mitochondrial (PGS1, Q32NB8); Phosphatidylglycerophosphatase and protein-tyrosine phosphatase 1 (PTPMT1, Q8WUK0); Cardiolipin synthase (CRLS1, Q9UJA2); Glycerol-3-phosphate acyltransferase

Genes in the diagram:
GPAM

Metabolites:
CDP-DG(22:5(7Z,10Z,13Z,16Z,19Z)/18:1(9Z)); Clupanodonoyl-CoA; Coenzyme A; Cytidine monophosphate; Cytidine triphosphate; Dihydroxyacetone phosphate; Glycerol 3-phosphate; Hydrogen Ion; LysoPA(22:5(7Z,10Z,13Z,16Z,19Z)/0:0); NAD; NADH; Oleoyl-CoA; PA(22:5(7Z,10Z,13Z,16Z,19Z)/18:1(9Z)); PG(16:0/16:0); PGP(22:5(7Z,10Z,13Z,16Z,19Z)/18:1(9Z)); Phosphate; Pyrophosphate; Water

References:
PMID 16678169, PMID 21173190, PMID 22409430, PMID 18238778, PMID 24549054, PMID 7772607, PMID 14702039, PMID 17974005